One subsystem of EMBL GEMs Lactobacillus acidophilus NCFM, a genome-scale metabolic model of Lactobacillus acidophilus NCFM: 54 reactions and 42 genes.
The model file names no subsystems; reactions are grouped by the subsystem or pathway that their identifiers have in BiGG, VMH, KEGG or MetaCyc, so a group may be only a fragment of its pathway.

reaction | equation | compartment | EC | gene rule | PMID
S-Propane-1,2-diol facilitated transport | (S)-Propane-1,2-diol [extracellular space] <=> (S)-Propane-1,2-diol [cytosol] | several | - | - | -
Arbutin 6-phosphate glucohydrolase | Arbutin 6-phosphate + H2O => D-Glucose 6-phosphate + Hydroquinone | cytosol | 3.2.1.86 | YP_193151.1 | -
Phosphoglucomutase | D-Glucose 1-phosphate <=> D-Glucose 6-phosphate | cytosol | 5.4.2.5 | YP_193620.1 or YP_193692.1 | -
Alpha,alpha-trehalose-phosphate synthase (UDP-forming) | D-Glucose 6-phosphate + UDPglucose => H+ + Alpha,alpha'-Trehalose 6-phosphate + UDP | cytosol | 2.4.1.15 | - | -
Trehalose-6-phosphate hydrolase | H2O + Alpha,alpha'-Trehalose 6-phosphate => D-Glucose 6-phosphate + D-Glucose | cytosol | 3.2.1.93 | YP_193188.1 or YP_193894.1 or YP_194703.1 | -
N-acetylmuramate 6-phosphate hydrolase | N-acetylmuramate 6-phosphate + H2O => N-Acetyl-D-glucosamine 6-phosphate + D-Lactate | cytosol | 4.2.1.126 | YP_194547.1 | -
N-acetylglucosamine-6-phosphate deacetylase | N-Acetyl-D-glucosamine 6-phosphate + H2O => Acetate + D-Glucosamine 6-phosphate | cytosol | 3.5.1.25 | YP_193076.1 | -
Glucosamine-6-phosphate deaminase | D-Glucosamine 6-phosphate + H2O => D-Fructose 6-phosphate + Ammonium | cytosol | 3.5.99.6 | YP_194774.1 | -
D-fructose 6-phosphate phosphatase | D-Fructose 6-phosphate + H2O => D-Fructose + Phosphate | cytosol | - | YP_192987.1 or YP_193505.1 | -
Hexokinase (D-fructose:ATP) | ATP + D-Fructose => ADP + D-Fructose 6-phosphate + H+ | cytosol | 2.7.1.4 | YP_192954.1 | -
Mannose-6-phosphate isomerase | D-Mannose 6-phosphate <=> D-Fructose 6-phosphate | cytosol | 5.3.1.8 | YP_193644.1 | -
N-acetylmannosamine 6-phosphate epimerase | N-Acetyl-D-mannosamine 6-phosphate <=> N-Acetyl-D-glucosamine 6-phosphate | cytosol | 5.1.3.9 | - | -
Adenosine hydrolase | Adenosine + H2O => Adenine + D-Ribose | cytosol | 3.2.2.8 | YP_193501.1 | -
Ribokinase | ATP + D-Ribose => ADP + H+ + Alpha-D-Ribose 5-phosphate | cytosol | 2.7.1.15 | YP_194336.1 | -
Ribose 5-phosphate phosphatase | H2O + Alpha-D-Ribose 5-phosphate => Phosphate + D-Ribose | cytosol | - | YP_192987.1 or YP_193505.1 | -
N-acetyl-D-mannosamine kinase | N-Acetyl-D-mannosamine + ATP => N-Acetyl-D-mannosamine 6-phosphate + ADP + H+ | cytosol | 2.7.1.60 | YP_193583.1 | -
L-fucose isomerase | D Arabinose <=> D-Ribulose | cytosol | 5.3.1.3 | YP_193330.1 | -
6-phospho-beta-glucosidase | H2O + 6pgg c => D-Glucose 6-phosphate + D-Glucose | cytosol | - | YP_193151.1 | -
Butyraldehyde:ferredoxin oxidoreductase | Butanal + H2O + Ferredoxin (oxidized form 4:2) <=> Butyrate (n-C4:0) + 3 H+ + Ferredoxin (reduced form 4:2) | cytosol | - | - | -
3-methyl-2-oxobutanoate dehydrogenase (ferredoxin) | 3-Methyl-2-oxobutanoate + CoA + Ferredoxin (oxidized form 4:2) <=> CO2 + H+ + Isobutyryl-CoA + Ferredoxin (reduced form 4:2) | cytosol | - | - | -
Cytidine hydrolase | Cytidine + H2O => Cytosine + D-Ribose | cytosol | 3.2.2.8 | YP_193501.1 or YP_193755.1 | -
Deoxyribokinase | ATP + Deoxyribose => 2-Deoxy-D-ribose 5-phosphate + ADP + H+ | cytosol | 2.7.1.15 | YP_194336.1 | -
Deoxyribose-phosphate aldolase | 2-Deoxy-D-ribose 5-phosphate => Acetaldehyde + Glyceraldehyde 3-phosphate | cytosol | 4.1.2.4 | YP_193313.1 | -
Tagatose-bisphosphate aldolase | D-Tagatose 1,6-biphosphate <=> Dihydroxyacetone phosphate + Glyceraldehyde 3-phosphate | cytosol | 4.1.2.40 | - | -
Glycerol-3-phosphate dehydrogenase (NADP) | Glycerol 3-phosphate + NADP+ <=> Dihydroxyacetone phosphate + H+ + NADPH | cytosol | 1.1.1.94 | YP_193585.1 | -
Beta-fructofuranosidase | H2O + Sucrose 6-phosphate => D-Fructose + D-Glucose 6-phosphate | cytosol | 3.2.1.26 | YP_193322.1 or YP_193419.1 | -
Fructose-1-phosphate kinase | ATP + D-Fructose 1-phosphate => ADP + D-Fructose 1,6-bisphosphate + H+ | cytosol | 2.7.1.56 | YP_194616.1 | -
A-galactosidase (melibiose) | H2O + Melibiose => D-Galactose + D-Glucose | cytosol | 3.2.1.22 | YP_193592.1 or YP_194294.1 or YP_194645.1 | -
Galactokinase | ATP + D-Galactose <=> ADP + Alpha-D-Galactose 1-phosphate + H+ | cytosol | 2.7.1.6 | YP_194311.1 | -
Galactitol-1-phosphate dehydrogenase | Galactitol 1-phosphate + NAD+ <=> H+ + NADH + D-Tagatose 6-phosphate | cytosol | 1.1.1.251, 1.1.1. | - | -
Phosphofructokinase | ATP + D-Tagatose 6-phosphate => ADP + H+ + D-Tagatose 1,6-biphosphate | cytosol | 2.7.1.56 | YP_193839.1 | -
Gluconokinase | ATP + D-Gluconate => 6-Phospho-D-gluconate + ADP + H+ | cytosol | 2.7.1.12 | YP_193277.1 | -
Hydroxypyruvate reductase (NADH) | H+ + Hydroxypyruvate + NADH => (R)-Glycerate + NAD+ | cytosol | 1.1.1.81 | YP_193826.1 | -
Ketoinositol reductase | Myo-Inositol + NADP+ <=> H+ + NADPH + 2-Inosose | cytosol | - | YP_194044.1 | -
B-galactosidase | H2O + Lactose => D-Galactose + D-Glucose | cytosol | 3.2.1.23 | YP_194220.1 or YP_194318.1 | -
B-galactosidase | H2O + Lactose => D-Galactose + D-Glucose | periplasm | 3.2.1.23 | - | -
Maltodextrin glucosidase (maltoheptaose) | H2O + Maltoheptaose => D-Glucose + Maltohexaose | cytosol | 3.2.1.20 | YP_193188.1 or YP_193592.1 or YP_194645.1 | -
Maltodextrin glucosidase (maltohexaose) | H2O + Maltohexaose => D-Glucose + Maltopentaose | cytosol | 3.2.1.20 | YP_193188.1 or YP_193592.1 or YP_194645.1 | -
Maltodextrin glucosidase (maltopentaose) | H2O + Maltopentaose => D-Glucose + Maltotetraose | cytosol | 3.2.1.74 | YP_193188.1 or YP_193592.1 or YP_194645.1 | -
Maltodextrin glucosidase (maltotetraose) | H2O + Maltotetraose => D-Glucose + Maltotriose | cytosol | - | YP_193188.1 or YP_193592.1 or YP_194645.1 | -
Maltodextrin glucosidase (maltotriose) | H2O + Maltotriose => D-Glucose + Maltose | cytosol | 3.2.1.20 | YP_193188.1 or YP_193592.1 or YP_194645.1 | -
Phosphomannomutase | D-Mannose 1-phosphate <=> D-Mannose 6-phosphate | cytosol | 5.4.2.8 | YP_193593.1 | -
Mannose 6-phosphate phosphatase | H2O + D-Mannose 6-phosphate => D-Mannose + Phosphate | cytosol | - | YP_192987.1 or YP_193358.1 or YP_193505.1 | -
Hexokinase (D-mannose:ATP) | ATP + D-Mannose => ADP + H+ + D-Mannose 6-phosphate | cytosol | 2.7.1.7 | - | -
Sucrose hydrolyzing enzyme | H2O + Sucrose => D-Fructose + D-Glucose | cytosol | 3.2.1.48 | YP_193188.1 or YP_193322.1 or YP_193419.1 | -
UDPglucose 4-epimerase | UDPglucose <=> UDPgalactose | cytosol | 5.1.3.2 | YP_194320.1 | -
Uridine hydrolase | H2O + Uridine => D-Ribose + Uracil | cytosol | 3.2.2.3 | YP_193501.1 or YP_193755.1 | -
Acetate-CoA ligase (ADP-forming) | ATP + CoA + Propionate (n-C3:0) => ADP + Phosphate + Propanoyl-CoA | cytosol | 6.2.1.13 | - | -
Phosphate acetyltransferase | Phosphate + Propanoyl-CoA => CoA + Propanoyl phosphate | cytosol | 2.3.1.8 | YP_193610.1 | -
Propionate kinase | ADP + Propanoyl phosphate <=> ATP + Propionate (n-C3:0) | cytosol | 2.7.2.15 | YP_193640.1 | -
Formyl-CoA Transferase | Formyl-CoA + Oxalate <=> Formate + Oxalyl-CoA | cytosol | 2.8.3.16 | YP_193317.1 | -
Oxalyl-CoA decarboxylase | H+ + Oxalyl-CoA => CO2 + Formyl-CoA | cytosol | 4.1.1.8 | YP_193318.1 | -
Glycerol-3-phosphatase | Glycerol 3-phosphate + H2O => Glycerol + Phosphate | cytosol | 3.1.3.21 | YP_192987.1 or YP_193505.1 | -
Glycerol kinase | ATP + Glycerol => ADP + Glycerol 3-phosphate + H+ | cytosol | 2.7.1.30 | YP_194342.1 or YP_194709.1 | -

Subsystem: Alternate Carbon Metabolism